One subsystem of Bacteroides ovatus ATCC 8483 (Tharos-ux/miscoto_tp), a genome-scale metabolic model of Bacteroides ovatus ATCC 8483: 9 reactions and 7 genes.

1. dCMP deaminase, EC 3.5.4.12
   H+ + H2O + dCMP ⇌ Ammonium + dUMP  (cytosol)
   Genes: 0000000.0.peg.4328

2. 5'-nucleotidase (dUMP), EC 3.1.3.5
   H2O + dUMP → phosphate + Deoxyuridine  (cytosol)
   Genes: 0000000.0.peg.1849 or 0000000.0.peg.4091 or (0000000.0.peg.538 and 0000000.0.peg.539)

3. dUTP diphosphatase, EC 3.6.1.-, 3.6.1.23, 3.6.1.9
   H2O + dUTP → H+ + Diphosphate + dUMP  (cytosol)
   Genes: 0000000.0.peg.2050

4. 5'-nucleotidase (UMP), EC 3.1.3.5
   H2O + UMP → phosphate + Uridine  (cytosol)
   Genes: 0000000.0.peg.1849 or (0000000.0.peg.538 and 0000000.0.peg.539)

5. 5'-nucleotidase (dCMP), EC 3.1.3.5
   H2O + dCMP → phosphate + Deoxycytidine  (cytosol)
   Genes: 0000000.0.peg.1849 or (0000000.0.peg.538 and 0000000.0.peg.539)

6. deoxycytidine deaminase, EC 3.5.4.14
   H+ + H2O + Deoxycytidine → Ammonium + Deoxyuridine  (cytosol)
   Genes: 0000000.0.peg.3646

7. 5'-nucleotidase (CMP), EC 3.1.3.5
   H2O + CMP → phosphate + Cytidine  (cytosol)
   Genes: 0000000.0.peg.1849 or (0000000.0.peg.538 and 0000000.0.peg.539)

8. cytidine deaminase, EC 3.5.4.5
   H+ + H2O + Cytidine → Ammonium + Uridine  (cytosol)
   Genes: 0000000.0.peg.3646

9. 5'-nucleotidase (dTMP), EC 3.1.3.5
   H2O + dTMP → phosphate + Thymidine  (cytosol)
   Genes: 0000000.0.peg.1849 or (0000000.0.peg.538 and 0000000.0.peg.539)

Genes: 0000000.0.peg.3646, 0000000.0.peg.4328, 0000000.0.peg.2050, 0000000.0.peg.1849, 0000000.0.peg.4091, 0000000.0.peg.538, 0000000.0.peg.539

Subsystem: Pyrimidine catabolism